. (ModelSEED/MicrobiomeNotebooks): Galactose metabolism
Organism: [Ruminococcus] torques ATCC 27756
22 reactions and 17 genes.
The model file names no subsystems; reactions are grouped by the subsystem or pathway that their identifiers have in BiGG, VMH, KEGG or MetaCyc, so a group may be only a fragment of its pathway.

- UTP + D-Tagatose 6-phosphate => UDP + H+ + D-Tagatose 1,6-biphosphate in the cytosol. UTP:D-Tagatose 6-phosphate 1-phosphotransferase (EC 2.7.1.11), encoded by JBCLGH_00190 or JBCLGH_02120 or JBCLGH_02495 or JBCLGH_11185.
- ATP + D-Tagatose 6-phosphate <=> ADP + H+ + D-Tagatose 1,6-biphosphate in the cytosol. ATP:D-tagatose-6-phosphate 1-phosphotransferase (EC 2.7.1.11, 2.7.1.144, 2.7.1.56), encoded by JBCLGH_00190 or JBCLGH_02120 or JBCLGH_02495 or JBCLGH_11185.
- ITP + D-Tagatose 6-phosphate <=> H+ + IDP + D-Tagatose 1,6-biphosphate in the cytosol. ITP:D-Tagatose 6-phosphate 1-phosphotransferase (EC 2.7.1.11), encoded by JBCLGH_00190 or JBCLGH_02120 or JBCLGH_02495 or JBCLGH_11185.
- D-Tagatose 1,6-biphosphate <=> Glycerone-phosphate + Glyceraldehyde3-phosphate in the cytosol. D-tagatose 1,6-bisphosphate D-glyceraldehyde-3-phosphate-lyase (glycerone-phosphate-forming) (EC 4.1.2.40), encoded by JBCLGH_08335.
- H2O + Galactinol <=> Galactose + L-Inositol in the cytosol. 3-O-alpha-D-Galactosyl-1D-myo-inositol galactohydrolase (EC 3.2.1.22), encoded by JBCLGH_01600 or JBCLGH_11490.
- H2O + Epimelibiose <=> Galactose + D-Mannose in the cytosol. Epimelibiose galactohydrolase (EC 3.2.1.22), encoded by JBCLGH_01600 or JBCLGH_11490.
- H2O + Melibiose <=> D-Glucose + Galactose in the cytosol. melibiose galactohydrolase (EC 3.2.1.22), encoded by JBCLGH_01600 or JBCLGH_11490.
- H2O + Galactosylglycerol <=> Glycerol + Galactose in the cytosol. Galactosylglycerol galactohydrolase (EC 3.2.1.22), encoded by JBCLGH_01600 or JBCLGH_11490.
- ATP + Galactose => ADP + H+ + D-Galactose 1-phosphate in the cytosol. ATP:D-galactose 1-phosphotransferase (EC 2.7.1.6), encoded by JBCLGH_07365.
- UTP + D-Galactose 1-phosphate => PPi + UDP-galactose in the cytosol. UTP:alpha-D-galactose-1-phosphate uridylyltransferase (EC 2.7.7.10), encoded by JBCLGH_07540.
- UDP-glucose <=> UDP-galactose in the cytosol. UDPglucose 4-epimerase (EC 5.1.3.2), encoded by JBCLGH_07610.
- UDP-galactose <=> UDP-D-galacto-1,4-furanose in the cytosol. UDP-D-galactopyranose furanomutase (EC 5.4.99.9), encoded by JBCLGH_02125.
- UDP-glucose + D-Galactose 1-phosphate <=> UDP-galactose + Glucose-1-phosphate in the cytosol. UDPglucose:alpha-D-galactose-1-phosphate uridylyltransferase (EC 2.7.7.12), encoded by JBCLGH_07540 and JBCLGH_07540.
- ATP + alpha-D-Galactose <=> ADP + H+ + D-Galactose 1-phosphate in the cytosol. ATP:D-galactose 1-phosphotransferase (EC 2.7.1.6), encoded by JBCLGH_07365.
- H2O + Melibiitol <=> Galactose + Sorbitol in the cytosol. Melibiitol galactohydrolase (EC 3.2.1.22), encoded by JBCLGH_01600 or JBCLGH_11490.
- Galactose <=> alpha-D-Galactose in the cytosol. D-galactose 1-epimerase, encoded by JBCLGH_07405.
- H2O + LACT <=> Galactose + ALPHA-D-GLUCOSE in the cytosol. Lactose galactohydrolase (EC 3.2.1.108, 3.2.1.23), encoded by JBCLGH_01575 or JBCLGH_02535 or JBCLGH_10715 or JBCLGH_11140.
- CTP + D-Tagatose 6-phosphate => H+ + CDP + D-Tagatose 1,6-biphosphate in the cytosol. CTP:D-Tagatose 6-phosphate 1-phosphotransferase (EC 2.7.1.11), encoded by JBCLGH_00190 or JBCLGH_02120 or JBCLGH_02495 or JBCLGH_11185.
- H2O + N-Acetyl-D-galactosamine 6-phosphate <=> Acetate + D-Galactosamine 6-phosphate in the cytosol. N-Acetyl-D-galactosamine 6-phosphate amidohydrolase (EC 3.5.1.25), encoded by JBCLGH_08345.
- H2O + Stachyose => Galactose + Melitose in the cytosol. a-galactosidase (stachyose) (EC 3.2.1.22), encoded by JBCLGH_01600 or JBCLGH_11490.
- H2O + Melitose => Sucrose + Galactose in the cytosol. Raffinose galactohydrolase (EC 3.2.1.22), encoded by JBCLGH_01600 or JBCLGH_11490.
- H2O + Manninotriose => Galactose + Melibiose in the cytosol. rxn03838 (EC 3.2.1.22), encoded by JBCLGH_01600 or JBCLGH_11490.

Genes: JBCLGH_00190, JBCLGH_02120, JBCLGH_02495, JBCLGH_11185, JBCLGH_01600, JBCLGH_11490, JBCLGH_07610, JBCLGH_08335, JBCLGH_02125, JBCLGH_07540, JBCLGH_08345, JBCLGH_07365, JBCLGH_07405, JBCLGH_01575, JBCLGH_02535, JBCLGH_10715, JBCLGH_11140